# Pyrimidine metabolism - Neisseria meningitidis M01-240149 (serogroup B)
KEGG pathway nmm00240
Organism: Neisseria meningitidis M01-240149 (serogroup B) (Prokaryotes > Bacteria > Betaproteobacteria > Neisseria)
Projected from a reference pathway through KEGG orthologs, so not all of it need apply to this organism.
Class: Metabolism > Nucleotide metabolism

## De novo pyrimidine biosynthesis, glutamine (+ PRPP) => UMP (module M00051, complete in this genome)
1. L-Glutamine => Carbamoyl phosphate. 2 ATP + L-Glutamine + HCO3- + H2O <=> 2 ADP + Orthophosphate + L-Glutamate + Carbamoyl phosphate (R00575, EC 6.3.5.5). Catalysed by carbamoyl-phosphate synthase large subunit: NMBM01240149_0332; carbamoyl-phosphate synthase small subunit: NMBM01240149_0337.
2. Carbamoyl phosphate => N-Carbamoyl-L-aspartate. Carbamoyl phosphate + L-Aspartate <=> Orthophosphate + N-Carbamoyl-L-aspartate (R01397, EC 2.1.3.2). Catalysed by aspartate carbamoyltransferase catalytic subunit: pyrB (NMBM01240149_1983); aspartate carbamoyltransferase regulatory subunit: pyrI (NMBM01240149_1982).
3. N-Carbamoyl-L-aspartate <=> (S)-Dihydroorotate. (S)-Dihydroorotate + H2O <=> N-Carbamoyl-L-aspartate (R01993, EC 3.5.2.3). Catalysed by dihydroorotase: pyrC (NMBM01240149_1410).
4. (S)-Dihydroorotate <=> Orotate. (S)-Dihydroorotate + Quinone <=> Orotate + Hydroquinone (R01868, EC 1.3.5.2). Catalysed by dihydroorotate dehydrogenase: pyrD (NMBM01240149_1862).
5. Orotate + 5-Phospho-alpha-D-ribose 1-diphosphate <=> Orotidine 5'-phosphate. Orotidine 5'-phosphate + Diphosphate <=> Orotate + 5-Phospho-alpha-D-ribose 1-diphosphate (R01870, EC 2.4.2.10). Catalysed by orotate phosphoribosyltransferase: NMBM01240149_0315.
6. Orotidine 5'-phosphate => UMP. Orotidine 5'-phosphate <=> UMP + CO2 (R00965, EC 4.1.1.23). Catalysed by orotidine-5'-phosphate decarboxylase: NMBM01240149_1268.

## Pyrimidine deoxyribonucleotide biosynthesis, UDP => dTTP (module M00938, complete in this genome)
1. UDP => dUDP. dUDP + Thioredoxin disulfide + H2O <=> Thioredoxin + UDP (R02018, EC 1.17.4.1). Catalysed by ribonucleoside-diphosphate reductase alpha chain: NMBM01240149_0860; ribonucleoside-diphosphate reductase beta chain: NMBM01240149_0863.
2. dUDP <=> dUTP. ATP + dUDP <=> ADP + dUTP (R02331, EC 2.7.4.6). Catalysed by nucleoside-diphosphate kinase: NMBM01240149_0846.
3. dUTP => dUMP. dUTP + H2O <=> dUMP + Diphosphate (R02100, EC 3.6.1.23). Catalysed by dUTP diphosphatase: NMBM01240149_1197.
4. dUMP => dTMP. dUMP + 5,10-Methylenetetrahydrofolate <=> Dihydrofolate + dTMP (R02101, EC 2.1.1.45). Catalysed by thymidylate synthase: thyA (NMBM01240149_0478).
5. dTMP => dTDP. ATP + dTMP <=> ADP + dTDP (R02094, EC 2.7.4.9). Catalysed by dTMP kinase: tmk (NMBM01240149_1423).
6. dTDP <=> dTTP. ATP + dTDP <=> ADP + dTTP (R02093, EC 2.7.4.6). Catalysed by nucleoside-diphosphate kinase: NMBM01240149_0846.

## Pyrimidine ribonucleotide biosynthesis, UMP => UDP/UTP,CDP/CTP (module M00052, complete in this genome)
1. UMP <=> UDP. ATP + UMP <=> ADP + UDP (R00158, EC 2.7.4.22). Catalysed by uridylate kinase: pyrH (NMBM01240149_2006).
2. UDP <=> UTP. ATP + UDP <=> ADP + UTP (R00156, EC 2.7.4.6). Catalysed by nucleoside-diphosphate kinase: NMBM01240149_0846.
3. UTP => CTP. ATP + UTP + Ammonia <=> ADP + Orthophosphate + CTP (R00571, EC 6.3.4.2). Catalysed by CTP synthase: pyrG (NMBM01240149_0627). Alternatively: ATP + UTP + L-Glutamine + H2O <=> ADP + Orthophosphate + CTP + L-Glutamate (R00573, EC 6.3.4.2). Catalysed by CTP synthase: pyrG.
4. CTP <=> CDP. ATP + CDP <=> ADP + CTP (R00570, EC 2.7.4.6). Catalysed by nucleoside-diphosphate kinase: NMBM01240149_0846.

## Deoxyribonucleotide biosynthesis, ADP/GDP/CDP/UDP => dATP/dGTP/dCTP/dUTP (module M00053, complete in this genome)
1. ADP => dADP. dADP + Thioredoxin disulfide + H2O <=> Thioredoxin + ADP (R02017, EC 1.17.4.1). Catalysed by ribonucleoside-diphosphate reductase alpha chain: NMBM01240149_0860; ribonucleoside-diphosphate reductase beta chain: NMBM01240149_0863.
2. dADP => dATP. ATP + dADP <=> ADP + dATP (R01137, EC 2.7.4.6). Catalysed by nucleoside-diphosphate kinase: NMBM01240149_0846.
3. New starting compound: GDP => dGDP. dGDP + Thioredoxin disulfide + H2O <=> GDP + Thioredoxin (R02019, EC 1.17.4.1). Catalysed by ribonucleoside-diphosphate reductase alpha chain: NMBM01240149_0860; ribonucleoside-diphosphate reductase beta chain: NMBM01240149_0863.
4. dGDP => dGTP. ATP + dGDP <=> ADP + dGTP (R01857, EC 2.7.4.6). Catalysed by nucleoside-diphosphate kinase: NMBM01240149_0846.
5. New starting compound: CDP => dCDP. dCDP + Thioredoxin disulfide + H2O <=> Thioredoxin + CDP (R02024, EC 1.17.4.1). Catalysed by ribonucleoside-diphosphate reductase alpha chain: NMBM01240149_0860; ribonucleoside-diphosphate reductase beta chain: NMBM01240149_0863.
6. dCDP <=> dCTP. ATP + dCDP <=> ADP + dCTP (R02326, EC 2.7.4.6). Catalysed by nucleoside-diphosphate kinase: NMBM01240149_0846.
7. New starting compound: UDP => dUDP. Reaction R02018 (NMBM01240149_0860, NMBM01240149_0863), as in step 1 of module M00938.
8. dUDP <=> dUTP. Reaction R02331 (NMBM01240149_0846), as in step 2 of module M00938.

## Further reactions
  3-Oxopropanoate => 3-Hydroxypropanoate. 3-Hydroxypropanoate + NADP+ <=> 3-Oxopropanoate + NADPH + H+ (R09289, EC 1.1.1.-). Catalysed by 3-hydroxy acid dehydrogenase / malonic semialdehyde reductase: NMBM01240149_1163.
  Uracil => UMP. UMP + Diphosphate <=> Uracil + 5-Phospho-alpha-D-ribose 1-diphosphate (R00966, EC 2.4.2.9). Catalysed by uracil phosphoribosyltransferase: upp (NMBM01240149_1314).
  UMP => Uridine. UMP + H2O <=> Uridine + Orthophosphate (R00963, EC 3.1.3.5). Catalysed by 5'/3'-nucleotidase: surE (NMBM01240149_0685).
  dUMP => dUDP. ATP + dUMP <=> ADP + dUDP (R02098, EC 2.7.4.9). Catalysed by dTMP kinase: tmk.
  dUMP => Deoxyuridine. dUMP + H2O <=> Deoxyuridine + Orthophosphate (R02102, EC 3.1.3.5). Catalysed by 5'/3'-nucleotidase: surE.
  dTMP => Thymidine. dTMP + H2O <=> Thymidine + Orthophosphate (R01569, EC 3.1.3.5). Catalysed by 5'/3'-nucleotidase: surE.
  dTTP => dTMP. dTTP + H2O <=> dTMP + Diphosphate (R11323, EC 3.6.1.-). Catalysed by nucleoside triphosphate pyrophosphatase: NMBM01240149_1497.
  UTP => UMP. UTP + H2O <=> UMP + Diphosphate (R00662, EC 3.6.1.-). Catalysed by nucleoside triphosphate pyrophosphatase: NMBM01240149_1497.
  CTP => CMP. CTP + H2O <=> CMP + Diphosphate (R00515, EC 3.6.1.-). Catalysed by nucleoside triphosphate pyrophosphatase: NMBM01240149_1497.
  CMP => Cytidine. CMP + H2O <=> Cytidine + Orthophosphate (R00511, EC 3.1.3.5). Catalysed by 5'/3'-nucleotidase: surE.
  CMP <=> CDP. ATP + CMP <=> ADP + CDP (R00512, EC 2.7.4.25). Catalysed by CMP/dCMP kinase: cmk (NMBM01240149_0853).
  dCMP => Deoxycytidine. dCMP + H2O <=> Deoxycytidine + Orthophosphate (R01664, EC 3.1.3.5). Catalysed by 5'/3'-nucleotidase: surE.
  dCMP <=> dCDP. ATP + dCMP <=> ADP + dCDP (R01665, EC 2.7.4.25). Catalysed by CMP/dCMP kinase: cmk.
  2'-Deoxy-5-hydroxymethylcytidine-5'-diphosphate => 2'-Deoxy-5-hydroxymethylcytidine-5'-triphosphate. 2'-Deoxy-5-hydroxymethylcytidine-5'-diphosphate + ATP <=> 2'-Deoxy-5-hydroxymethylcytidine-5'-triphosphate + ADP (R00139, EC 2.7.4.6). Catalysed by nucleoside-diphosphate kinase: NMBM01240149_0846.
  dCTP => dUTP. dCTP + H2O <=> dUTP + Ammonia (R02325, EC 3.5.4.13). Catalysed by dCTP deaminase: dcd (NMBM01240149_1248).
  3'-UMP => Uridine. 3'-UMP + H2O <=> Uridine + Orthophosphate (R01877, EC 3.1.3.6). Catalysed by 5'/3'-nucleotidase: surE.
  3'-CMP => Cytidine. 3'-CMP + H2O <=> Cytidine + Orthophosphate (R02370, EC 3.1.3.6). Catalysed by 5'/3'-nucleotidase: surE.

## Modules complete in this genome
  De novo pyrimidine biosynthesis, glutamine (+ PRPP) => UMP (M00051)
  Pyrimidine ribonucleotide biosynthesis, UMP => UDP/UTP,CDP/CTP (M00052)
  Deoxyribonucleotide biosynthesis, ADP/GDP/CDP/UDP => dATP/dGTP/dCTP/dUTP (M00053)
  Pyrimidine deoxyribonucleotide biosynthesis, UDP => dTTP (M00938)
